One subsystem of 2702.463 (emmamglass/bacterialvaginosis_interactions), a genome-scale metabolic model of Gardnerella vaginalis: 4 reactions and 1 gene.
The model file names no subsystems; reactions are grouped by the subsystem or pathway that their identifiers have in BiGG, VMH, KEGG or MetaCyc, so a group may be only a fragment of its pathway.
The model names genes by KEGG entries, such as metg:HT051_02635. These are probably homologs, not this organism's own genes.

1. Glycochenodeoxycholate amidohydrolase, EC 3.5.1.24
   Glycochenodeoxycholate + H2O <=> Chenodiol + Glycine  (cytosol)
   Genes: metg:HT051_02635

2. Glycocholate amidohydrolase, EC 3.5.1.24
   Glycocholate + H2O <=> Cholate + Glycine  (cytosol)
   Genes: metg:HT051_02635

3. Taurocholate amidohydrolase, EC 3.5.1.24
   Taurocholate + H2O <=> Taurine + Cholate  (cytosol)
   Genes: metg:HT051_02635

4. chenodeoxycholoyltaurine amidohydrolase, EC 3.5.1.24, 3.5.1.74
   Taurochenodeoxycholate + H2O <=> Taurine + Chenodiol  (cytosol)
   Genes: metg:HT051_02635

Subsystem: Primary bile acid biosynthesis